Tyrosine, Tryptophan, and Phenylalanine Metabolism in Dehalobacter restrictus
Subsystem of Dehalobacter restrictus SAD (LMSE/Dehalobacter_modelling), a genome-scale metabolic model of Dehalobacter restrictus. It holds 19 reactions.
The model file names no subsystems; reactions are grouped by the subsystem or pathway that their identifiers have in BiGG, VMH, KEGG or MetaCyc, so a group may be only a fragment of its pathway.

1. PhosphoenolpyruvateD-erythrose-4-phosphate (DDPA), EC 2.5.1.54
   D-Erythrose4-phosphate + H2O + Phosphoenolpyruvate → DAHP + Phosphate  (cytosol)

2. 2-Dehydro-3-deoxy-D-arabino-heptonate 7-phosphate phosphate-lyase (DHQS), EC 4.2.3.4
   DAHP → 5-Dehydroquinate + Phosphate  (cytosol)

3. 3-Dehydroquinate hydro-lyase (DHQTi), EC 4.2.1.10
   5-Dehydroquinate → 3-Dehydroshikimate + H2O  (cytosol)

4. ShikimateNADP+ 5-oxidoreductase (SHK3Dr), EC 1.1.1.25, 1.1.1.282
   NADP + Shikimate ⇌ 3-Dehydroshikimate + H+ + NADPH  (cytosol)

5. Phosphoenolpyruvate3-phosphoshikimate (PSCVT), EC 2.5.1.19
   Phosphoenolpyruvate + 3-phosphoshikimate ⇌ 5-O--1-Carboxyvinyl-3-phosphoshikimate + Phosphate  (cytosol)

6. 5-O-(1-Carboxyvinyl)-3-phosphoshikimate phosphate-lyase (CHORS), EC 4.2.3.5
   5-O--1-Carboxyvinyl-3-phosphoshikimate → Chorismate + Phosphate  (cytosol)

7. Chorismate pyruvatemutase (CHORM), EC 5.4.99.5
   Chorismate → Prephenate  (cytosol)

8. Prephenate hydro-lyase (decarboxylating) (PPNDH), EC 4.2.1.91, 4.2.1.51
   H+ + Prephenate → CO2 + H2O + Phenylpyruvate  (cytosol)

9. L-Phenylalanine2-oxoglutarate aminotransferase (PHETA1), EC 2.6.1.57, 2.6.1.5, 2.6.1.9, 2.6.1.1
   2-Oxoglutarate + L-Phenylalanine ⇌ L-Glutamate + Phenylpyruvate  (cytosol)

10. L-Tyrosine2-oxoglutarate aminotransferase (TYRTA), EC 2.6.1.57, 2.6.1.5, 2.6.1.9, 2.6.1.1
   2-Oxoglutarate + L-Tyrosine ⇌ p-hydroxyphenylpyruvate + L-Glutamate  (cytosol)

11. PrephenateNADP+ oxidoreductase(decarboxylating) (PPND2), EC 1.3.1.13
   NADP + Prephenate → p-hydroxyphenylpyruvate + CO2 + NADPH  (cytosol) Closed in the default model.

12. PrephenateNAD+ oxidoreductase(decarboxylating) (PPND), EC 1.3.1.12
   NAD + Prephenate → p-hydroxyphenylpyruvate + CO2 + NADH  (cytosol)

13. Chorismate pyruvate-lyase (amino-accepting) (ANS), EC 4.1.3.27
   Chorismate + L-Glutamine → Anthranilate + L-Glutamate + H+ + Pyruvate  (cytosol)

14. N-(5-Phospho-D-ribosyl)anthranilatepyrophosphate (ANPRT), EC 2.4.2.18
   Anthranilate + PRPP → PPi + N-5-phosphoribosyl-anthranilate  (cytosol)

15. N-(5-Phospho-beta-D-ribosyl)anthranilate ketol-isomerase (PRAIi), EC 5.3.1.24
   N-5-phosphoribosyl-anthranilate ⇌ 1-(2-carboxyphenylamino)-1-deoxyribulose 5-phosphate  (cytosol)

16. 1-(2-Carboxyphenylamino)-1-deoxy-D-ribulose-5-phosphate (IGPS), EC 4.1.1.48
   1-(2-carboxyphenylamino)-1-deoxyribulose 5-phosphate + H+ → Indoleglycerol phosphate + CO2 + H2O  (cytosol)

17. L-Serine hydro-lyase (adding indoleglycerol-phosphate) (TRPS1), EC 4.2.1.20
   Indoleglycerol phosphate + L-Serine → Glyceraldehyde3-phosphate + H2O + L-Tryptophan  (cytosol)

18. (1S,2R)-1-C-(indol-3-yl)glycerol 3-phosphate (TRPS3), EC 4.1.2.8, 4.2.1.20
   Indoleglycerol phosphate ⇌ Glyceraldehyde3-phosphate + indol  (cytosol)

19. L-Serine hydro-lyase (adding indoleglycerol-phosphate) (TRPS2), EC 4.2.1.122, 4.2.1.20
   indol + L-Serine → H2O + L-Tryptophan  (cytosol)